38347.3 (emmamglass/PATHGENN): Fatty acid elongation
Organism: Leptospira interrogans serovar Hardjo-prajitno
25 reactions and 14 genes.
The model file names no subsystems; reactions are grouped by the subsystem or pathway that their identifiers have in BiGG, VMH, KEGG or MetaCyc, so a group may be only a fragment of its pathway.
The model names genes by KEGG entries, such as lil:LA_4114. These are probably homologs, not this organism's own genes.

- 3-Oxododecanoyl-CoA + CoA ⇌ Decanoyl-CoA + Acetyl-CoA in the cytosol. 3-ketoacyl-CoA thiolase (EC 2.3.1.16), encoded by lil:LA_4114 or lil:LA_2689.
- Butyryl-CoA + Acetyl-CoA ⇌ 3-Oxohexanoyl-CoA + CoA in the cytosol. Acetyl-Coa C-Acyltransferase, Putative / 3-Ketoacyl-Coa Thiolase, Putative (EC 2.3.1.16, 2.3.1.9), encoded by lil:LA_4139 or lil:LA_4114 or lis:LIL_12660 or lil:LA_0828 or lil:LA_2689 or lil:LA_0457.
- NADH + H+ + 3-Oxohexanoyl-CoA ⇌ NAD + (S)-Hydroxyhexanoyl-CoA in the cytosol. 3-Hydroxyacyl-Coa Dehydrogenase (C6:0) (EC 1.1.1.211, 1.1.1.35), encoded by vcp:H9L18_12175.
- (S)-Hydroxyhexanoyl-CoA ⇌ (2E)-Hexenoyl-CoA + H2O in the cytosol. Enoyl-Coa Hydratase (C6:0) (EC 4.2.1.-, 4.2.1.17, 4.2.1.74), encoded by lil:LA_1032 or lie:LIF_A2699 or lis:LIL_10573.
- NADPH + H+ + (2E)-Hexenoyl-CoA ⇌ NADP + Hexanoyl-CoA in the cytosol. Trans-Hex-2-Enoyl-Coa Reductase (EC 1.3.1.38, 1.3.1.8), encoded by amu:Amuc_1190.
- Hexanoyl-CoA + Acetyl-CoA ⇌ 3-Oxooctanoyl-CoA + CoA in the cytosol. Acetyl-Coa C-Acyltransferase, Putative / 3-Ketoacyl-Coa Thiolase, Putative (EC 2.3.1.16), encoded by lil:LA_4114 or lil:LA_2689.
- NADH + H+ + 3-Oxooctanoyl-CoA ⇌ NAD + (S)-Hydroxyoctanoyl-CoA in the cytosol. 3-Hydroxyacyl-Coa Dehydrogenase (C8:0) (EC 1.1.1.211, 1.1.1.35), encoded by vcp:H9L18_12175.
- (S)-Hydroxyoctanoyl-CoA ⇌ (2E)-Octenoyl-CoA + H2O in the cytosol. Enoyl-Coa Hydratase (C8:0) (EC 4.2.1.17, 4.2.1.74), encoded by lil:LA_1032 or lie:LIF_A2699 or lis:LIL_10573.
- NADPH + H+ + (2E)-Octenoyl-CoA ⇌ NADP + Octanoyl-CoA in the cytosol. Trans-Oct-2-Enoyl-Coa Reductase (EC 1.3.1.38, 1.3.1.8), encoded by amu:Amuc_1190.
- 3-Oxodecanoyl-CoA + CoA ⇌ Octanoyl-CoA + Acetyl-CoA in the cytosol. 3-ketoacyl-CoA thiolase (EC 2.3.1.16), encoded by lil:LA_4114 or lil:LA_2689.
- 3-Oxopalmitoyl-CoA + CoA ⇌ Myristoyl-CoA + Acetyl-CoA in the cytosol. 3-ketoacyl-CoA thiolase (EC 2.3.1.155, 2.3.1.16), encoded by lil:LA_4114 or lil:LA_2689.
- 3-Oxotetradecanoyl-CoA + CoA ⇌ Lauroyl-CoA + Acetyl-CoA in the cytosol. 3-ketoacyl-CoA thiolase (EC 2.3.1.16), encoded by lil:LA_4114 or lil:LA_2689.
- NADP + Lauroyl-CoA ⇌ NADPH + H+ + (2E)-Dodecenoyl-CoA in the cytosol. NADPH-dependent trans-2-enoyl-CoA reductase (EC 1.3.1.38, 1.3.1.8), encoded by amu:Amuc_1190.
- (S)-3-Hydroxydodecanoyl-CoA ⇌ (2E)-Dodecenoyl-CoA + H2O in the cytosol. Enoyl-Coa Hydratase (C12:0) (EC 4.2.1.17, 4.2.1.74), encoded by lil:LA_1032 or lie:LIF_A2699 or lis:LIL_10573.
- NADPH + H+ + (2E)-Tetradecenoyl-CoA ⇌ NADP + Myristoyl-CoA in the cytosol. Trans-Tetradec-2-Enoyl-Coa Reductase (EC 1.3.1.38, 1.3.1.8), encoded by amu:Amuc_1190.
- NADPH + H+ + (2E)-Decenoyl-CoA ⇌ NADP + Decanoyl-CoA in the cytosol. Trans-Dec-2-Enoyl-Coa Reductase (EC 1.3.1.38, 1.3.1.8), encoded by amu:Amuc_1190.
- NADH + H+ + 3-Oxopalmitoyl-CoA ⇌ NAD + (S)-3-Hydroxyhexadecanoyl-CoA in the cytosol. 3-Hydroxyacyl-Coa Dehydrogenase (C16:0) (EC 1.1.1.211, 1.1.1.35), encoded by vcp:H9L18_12175.
- (S)-3-Hydroxyhexadecanoyl-CoA ⇌ (2E)-Hexadecenoyl-CoA + H2O in the cytosol. Enoyl-Coa Hydratase (C16:0) (EC 4.2.1.17, 4.2.1.74), encoded by lil:LA_1032 or lie:LIF_A2699 or lis:LIL_10573.
- NADPH + H+ + (2E)-Hexadecenoyl-CoA ⇌ NADP + Palmitoyl-CoA in the cytosol. Hexadecanoyl-Coa:Nadp+ Trans-2-Oxidoreductase; (EC 1.3.1.38, 1.3.1.8), encoded by amu:Amuc_1190.
- H2O + Palmitoyl-CoA → CoA + H+ + Palmitate in the cytosol. Palmitoyl-Coa Deacylase (EC 3.1.2.2, 3.1.2.22), encoded by hhy:Halhy_3688 or tpx:Turpa_1461 or thec:FFX45_12040.
- NADH + H+ + 3-Oxodecanoyl-CoA ⇌ NAD + (S)-Hydroxydecanoyl-CoA in the cytosol. 3-Hydroxyacyl-Coa Dehydrogenase (C10:0) (EC 1.1.1.211, 1.1.1.35), encoded by vcp:H9L18_12175.
- (S)-Hydroxydecanoyl-CoA ⇌ (2E)-Decenoyl-CoA + H2O in the cytosol. Enoyl-Coa Hydratase (C10:0) (EC 4.2.1.17, 4.2.1.74), encoded by lil:LA_1032 or lie:LIF_A2699 or lis:LIL_10573.
- NADH + H+ + 3-Oxododecanoyl-CoA ⇌ NAD + (S)-3-Hydroxydodecanoyl-CoA in the cytosol. 3-Hydroxyacyl-Coa Dehydrogenase (C12:0) (EC 1.1.1.211, 1.1.1.35), encoded by vcp:H9L18_12175.
- NADH + H+ + 3-Oxotetradecanoyl-CoA ⇌ NAD + (S)-3-Hydroxytetradecanoyl-CoA in the cytosol. 3-Hydroxyacyl-Coa Dehydrogenase (C14:0) (EC 1.1.1.211, 1.1.1.35), encoded by vcp:H9L18_12175.
- (S)-3-Hydroxytetradecanoyl-CoA ⇌ (2E)-Tetradecenoyl-CoA + H2O in the cytosol. Enoyl-Coa Hydratase (C14:0) (EC 4.2.1.17, 4.2.1.74), encoded by lil:LA_1032 or lie:LIF_A2699 or lis:LIL_10573.